Pathway: Fatty acid metabolism - Billgrantia diversa
KEGG pathway hamc01212
Organism: Billgrantia diversa (Prokaryotes > Bacteria > other Gammaproteobacteria > Billgrantia)
Projected from a reference pathway through KEGG orthologs, so not all of it need apply to this organism.
Class: Pathway map

Fatty acid biosynthesis, elongation (module M00083, complete in this genome):
(1) Acetyl-[acyl-carrier protein] + Malonyl-[acyl-carrier protein] => Acetoacetyl-[acp]. Acetyl-[acyl-carrier protein] + Malonyl-[acyl-carrier protein] <=> Acetoacetyl-[acp] + CO2 + Acyl-carrier protein (R04355, EC 2.3.1.179, 2.3.1.41). Catalysed by 3-oxoacyl-[acyl-carrier-protein] synthase I: fabB (HNO52_18030); 3-oxoacyl-[acyl-carrier-protein] synthase II: fabF (HNO52_07825), fabF (HNO52_08595).
(2) Acetoacetyl-[acp] => (3R)-3-Hydroxybutanoyl-[acyl-carrier protein]. (3R)-3-Hydroxybutanoyl-[acyl-carrier protein] + NADP+ <=> Acetoacetyl-[acp] + NADPH + H+ (R04533, EC 1.1.1.100). Catalysed by 3-oxoacyl-[acyl-carrier protein] reductase: HNO52_03725, fabG (HNO52_07815), HNO52_08945, HNO52_11050.
(3) (3R)-3-Hydroxybutanoyl-[acyl-carrier protein] => But-2-enoyl-[acyl-carrier protein]. (3R)-3-Hydroxybutanoyl-[acyl-carrier protein] <=> But-2-enoyl-[acyl-carrier protein] + H2O (R04428, EC 4.2.1.59). Catalysed by 3-hydroxyacyl-[acyl-carrier protein] dehydratase / trans-2-decenoyl-[acyl-carrier protein] isomerase: fabA (HNO52_18025); 3-hydroxyacyl-[acyl-carrier-protein] dehydratase: fabZ (HNO52_02630).
(4) But-2-enoyl-[acyl-carrier protein] => Butyryl-[acp]. Butyryl-[acp] + NAD+ <=> But-2-enoyl-[acyl-carrier protein] + NADH + H+ (R04429, EC 1.3.1.9). Catalysed by enoyl-[acyl-carrier protein] reductase / trans-2-enoyl-CoA reductase (NAD+): HNO52_17320.
(5) Butyryl-[acp] + Malonyl-[acyl-carrier protein] => 3-Oxohexanoyl-[acp]. Butyryl-[acp] + Malonyl-[acyl-carrier protein] <=> 3-Oxohexanoyl-[acp] + CO2 + Acyl-carrier protein (R04952, EC 2.3.1.179, 2.3.1.41). Catalysed by 3-oxoacyl-[acyl-carrier-protein] synthase I: fabB; 3-oxoacyl-[acyl-carrier-protein] synthase II: fabF.
(6) 3-Oxohexanoyl-[acp] => (3R)-3-Hydroxyhexanoyl-[acyl-carrier protein]. (3R)-3-Hydroxyhexanoyl-[acyl-carrier protein] + NADP+ <=> 3-Oxohexanoyl-[acp] + NADPH + H+ (R04953, EC 1.1.1.100). Catalysed by 3-oxoacyl-[acyl-carrier protein] reductase: HNO52_03725, fabG, HNO52_08945, HNO52_11050.
(7) (3R)-3-Hydroxyhexanoyl-[acyl-carrier protein] => trans-Hex-2-enoyl-[acp]. (3R)-3-Hydroxyhexanoyl-[acyl-carrier protein] <=> trans-Hex-2-enoyl-[acp] + H2O (R04954, EC 4.2.1.59). Catalysed by 3-hydroxyacyl-[acyl-carrier protein] dehydratase / trans-2-decenoyl-[acyl-carrier protein] isomerase: fabA; 3-hydroxyacyl-[acyl-carrier-protein] dehydratase: fabZ.
(8) trans-Hex-2-enoyl-[acp] => Hexanoyl-[acp]. Hexanoyl-[acp] + NAD+ <=> trans-Hex-2-enoyl-[acp] + NADH + H+ (R04955, EC 1.3.1.9). Catalysed by enoyl-[acyl-carrier protein] reductase / trans-2-enoyl-CoA reductase (NAD+): HNO52_17320.
(9) Hexanoyl-[acp] + Malonyl-[acyl-carrier protein] => 3-Oxooctanoyl-[acp]. Hexanoyl-[acp] + Malonyl-[acyl-carrier protein] <=> 3-Oxooctanoyl-[acp] + CO2 + Acyl-carrier protein (R04957, EC 2.3.1.179, 2.3.1.41). Catalysed by 3-oxoacyl-[acyl-carrier-protein] synthase I: fabB; 3-oxoacyl-[acyl-carrier-protein] synthase II: fabF.
(10) 3-Oxooctanoyl-[acp] => (3R)-3-Hydroxyoctanoyl-[acyl-carrier protein]. (3R)-3-Hydroxyoctanoyl-[acyl-carrier protein] + NADP+ <=> 3-Oxooctanoyl-[acp] + NADPH + H+ (R04536, EC 1.1.1.100). Catalysed by 3-oxoacyl-[acyl-carrier protein] reductase: HNO52_03725, fabG, HNO52_08945, HNO52_11050.
(11) (3R)-3-Hydroxyoctanoyl-[acyl-carrier protein] => trans-Oct-2-enoyl-[acp]. (3R)-3-Hydroxyoctanoyl-[acyl-carrier protein] <=> trans-Oct-2-enoyl-[acp] + H2O (R04537, EC 4.2.1.59). Catalysed by 3-hydroxyacyl-[acyl-carrier protein] dehydratase / trans-2-decenoyl-[acyl-carrier protein] isomerase: fabA; 3-hydroxyacyl-[acyl-carrier-protein] dehydratase: fabZ.
(12) trans-Oct-2-enoyl-[acp] => Octanoyl-[acp]. Octanoyl-[acp] + NAD+ <=> trans-Oct-2-enoyl-[acp] + NADH + H+ (R04958, EC 1.3.1.9). Catalysed by enoyl-[acyl-carrier protein] reductase / trans-2-enoyl-CoA reductase (NAD+): HNO52_17320.
(13) Octanoyl-[acp] + Malonyl-[acyl-carrier protein] => 3-Oxodecanoyl-[acp]. Octanoyl-[acp] + Malonyl-[acyl-carrier protein] <=> 3-Oxodecanoyl-[acp] + CO2 + Acyl-carrier protein (R04960, EC 2.3.1.179, 2.3.1.41). Catalysed by 3-oxoacyl-[acyl-carrier-protein] synthase I: fabB; 3-oxoacyl-[acyl-carrier-protein] synthase II: fabF.
(14) 3-Oxodecanoyl-[acp] => (3R)-3-Hydroxydecanoyl-[acyl-carrier protein]. (3R)-3-Hydroxydecanoyl-[acyl-carrier protein] + NADP+ <=> 3-Oxodecanoyl-[acp] + NADPH (R04534, EC 1.1.1.100). Catalysed by 3-oxoacyl-[acyl-carrier protein] reductase: HNO52_03725, fabG, HNO52_08945, HNO52_11050.
(15) (3R)-3-Hydroxydecanoyl-[acyl-carrier protein] => trans-Dec-2-enoyl-[acp]. (3R)-3-Hydroxydecanoyl-[acyl-carrier protein] <=> trans-Dec-2-enoyl-[acp] + H2O (R04535, EC 4.2.1.59). Catalysed by 3-hydroxyacyl-[acyl-carrier protein] dehydratase / trans-2-decenoyl-[acyl-carrier protein] isomerase: fabA; 3-hydroxyacyl-[acyl-carrier-protein] dehydratase: fabZ.
(16) trans-Dec-2-enoyl-[acp] => Decanoyl-[acp]. Decanoyl-[acp] + NAD+ <=> trans-Dec-2-enoyl-[acp] + NADH + H+ (R04961, EC 1.3.1.9). Catalysed by enoyl-[acyl-carrier protein] reductase / trans-2-enoyl-CoA reductase (NAD+): HNO52_17320.
(17) Decanoyl-[acp] + Malonyl-[acyl-carrier protein] => 3-Oxododecanoyl-[acp]. Decanoyl-[acp] + Malonyl-[acyl-carrier protein] <=> 3-Oxododecanoyl-[acp] + CO2 + Acyl-carrier protein (R04963, EC 2.3.1.179, 2.3.1.41). Catalysed by 3-oxoacyl-[acyl-carrier-protein] synthase I: fabB; 3-oxoacyl-[acyl-carrier-protein] synthase II: fabF.
(18) 3-Oxododecanoyl-[acp] => (3R)-3-Hydroxydodecanoyl-[acyl-carrier protein]. (3R)-3-Hydroxydodecanoyl-[acyl-carrier protein] + NADP+ <=> 3-Oxododecanoyl-[acp] + NADPH + H+ (R04964, EC 1.1.1.100). Catalysed by 3-oxoacyl-[acyl-carrier protein] reductase: HNO52_03725, fabG, HNO52_08945, HNO52_11050.
(19) (3R)-3-Hydroxydodecanoyl-[acyl-carrier protein] => trans-Dodec-2-enoyl-[acp]. (3R)-3-Hydroxydodecanoyl-[acyl-carrier protein] <=> trans-Dodec-2-enoyl-[acp] + H2O (R04965, EC 4.2.1.59). Catalysed by 3-hydroxyacyl-[acyl-carrier protein] dehydratase / trans-2-decenoyl-[acyl-carrier protein] isomerase: fabA; 3-hydroxyacyl-[acyl-carrier-protein] dehydratase: fabZ.
(20) trans-Dodec-2-enoyl-[acp] => Dodecanoyl-[acyl-carrier protein]. Dodecanoyl-[acyl-carrier protein] + NAD+ <=> trans-Dodec-2-enoyl-[acp] + NADH + H+ (R04724, EC 1.3.1.9). Catalysed by enoyl-[acyl-carrier protein] reductase / trans-2-enoyl-CoA reductase (NAD+): HNO52_17320.
(21) Dodecanoyl-[acyl-carrier protein] + Malonyl-[acyl-carrier protein] => 3-Oxotetradecanoyl-[acp]. Dodecanoyl-[acyl-carrier protein] + Malonyl-[acyl-carrier protein] <=> 3-Oxotetradecanoyl-[acp] + CO2 + Acyl-carrier protein (R04726, EC 2.3.1.179, 2.3.1.41). Catalysed by 3-oxoacyl-[acyl-carrier-protein] synthase I: fabB; 3-oxoacyl-[acyl-carrier-protein] synthase II: fabF.
(22) 3-Oxotetradecanoyl-[acp] => (3R)-3-Hydroxytetradecanoyl-[acyl-carrier protein]. (3R)-3-Hydroxytetradecanoyl-[acyl-carrier protein] + NADP+ <=> 3-Oxotetradecanoyl-[acp] + NADPH + H+ (R04566, EC 1.1.1.100). Catalysed by 3-oxoacyl-[acyl-carrier protein] reductase: HNO52_03725, fabG, HNO52_08945, HNO52_11050.
(23) (3R)-3-Hydroxytetradecanoyl-[acyl-carrier protein] => trans-Tetradec-2-enoyl-[acp]. (3R)-3-Hydroxytetradecanoyl-[acyl-carrier protein] <=> trans-Tetradec-2-enoyl-[acp] + H2O (R04568, EC 4.2.1.59). Catalysed by 3-hydroxyacyl-[acyl-carrier protein] dehydratase / trans-2-decenoyl-[acyl-carrier protein] isomerase: fabA; 3-hydroxyacyl-[acyl-carrier-protein] dehydratase: fabZ.
(24) trans-Tetradec-2-enoyl-[acp] => Tetradecanoyl-[acp]. Tetradecanoyl-[acp] + NAD+ <=> trans-Tetradec-2-enoyl-[acp] + NADH + H+ (R04966, EC 1.3.1.9). Catalysed by enoyl-[acyl-carrier protein] reductase / trans-2-enoyl-CoA reductase (NAD+): HNO52_17320.
(25) Tetradecanoyl-[acp] + Malonyl-[acyl-carrier protein] => 3-Oxohexadecanoyl-[acp]. Tetradecanoyl-[acp] + Malonyl-[acyl-carrier protein] <=> 3-Oxohexadecanoyl-[acp] + CO2 + Acyl-carrier protein (R04968, EC 2.3.1.179, 2.3.1.41). Catalysed by 3-oxoacyl-[acyl-carrier-protein] synthase I: fabB; 3-oxoacyl-[acyl-carrier-protein] synthase II: fabF.
(26) 3-Oxohexadecanoyl-[acp] => (3R)-3-Hydroxypalmitoyl-[acyl-carrier protein]. (3R)-3-Hydroxypalmitoyl-[acyl-carrier protein] + NADP+ <=> 3-Oxohexadecanoyl-[acp] + NADPH + H+ (R04543, EC 1.1.1.100). Catalysed by 3-oxoacyl-[acyl-carrier protein] reductase: HNO52_03725, fabG, HNO52_08945, HNO52_11050.
(27) (3R)-3-Hydroxypalmitoyl-[acyl-carrier protein] => trans-Hexadec-2-enoyl-[acp]. (3R)-3-Hydroxypalmitoyl-[acyl-carrier protein] <=> trans-Hexadec-2-enoyl-[acp] + H2O (R04544, EC 4.2.1.59). Catalysed by 3-hydroxyacyl-[acyl-carrier protein] dehydratase / trans-2-decenoyl-[acyl-carrier protein] isomerase: fabA; 3-hydroxyacyl-[acyl-carrier-protein] dehydratase: fabZ.
(28) trans-Hexadec-2-enoyl-[acp] => Hexadecanoyl-[acp]. Hexadecanoyl-[acp] + NAD+ <=> trans-Hexadec-2-enoyl-[acp] + NADH + H+ (R04969, EC 1.3.1.9). Catalysed by enoyl-[acyl-carrier protein] reductase / trans-2-enoyl-CoA reductase (NAD+): HNO52_17320.

beta-Oxidation (module M00087, complete in this genome):
(1) Palmitoyl-CoA => trans-Hexadec-2-enoyl-CoA. Palmitoyl-CoA + FAD <=> trans-Hexadec-2-enoyl-CoA + FADH2 (R01279, EC 1.3.8.7, 1.3.8.8, 1.3.99.-). Catalysed by acyl-CoA dehydrogenase: HNO52_15050; long-chain-acyl-CoA dehydrogenase: HNO52_01280; acyl-CoA dehydrogenase: HNO52_13725.
(2) trans-Hexadec-2-enoyl-CoA <=> (S)-3-Hydroxyhexadecanoyl-CoA. (S)-3-Hydroxyhexadecanoyl-CoA <=> trans-Hexadec-2-enoyl-CoA + H2O (R04738, EC 4.2.1.17). Catalysed by enoyl-CoA hydratase: HNO52_03755; 3-hydroxyacyl-CoA dehydrogenase / enoyl-CoA hydratase / 3-hydroxybutyryl-CoA epimerase / enoyl-CoA isomerase: fadB (HNO52_14150).
(3) (S)-3-Hydroxyhexadecanoyl-CoA <=> 3-Oxopalmitoyl-CoA. (S)-3-Hydroxyhexadecanoyl-CoA + NAD+ <=> 3-Oxopalmitoyl-CoA + NADH + H+ (R04737, EC 1.1.1.35). Catalysed by 3-hydroxyacyl-CoA dehydrogenase / enoyl-CoA hydratase / 3-hydroxybutyryl-CoA epimerase / enoyl-CoA isomerase: fadB; 3-hydroxyacyl-CoA dehydrogenase: HNO52_10060.
(4) 3-Oxopalmitoyl-CoA <=> Tetradecanoyl-CoA + Acetyl-CoA. Tetradecanoyl-CoA + Acetyl-CoA <=> CoA + 3-Oxopalmitoyl-CoA (R03991, EC 2.3.1.16). Catalysed by acetyl-CoA acyltransferase: HNO52_07410, fadA (HNO52_14145).
(5) Tetradecanoyl-CoA => trans-Tetradec-2-enoyl-CoA. Tetradecanoyl-CoA + FAD <=> trans-Tetradec-2-enoyl-CoA + FADH2 (R03990, EC 1.3.8.7, 1.3.8.8, 1.3.99.-). Catalysed by acyl-CoA dehydrogenase: HNO52_15050; long-chain-acyl-CoA dehydrogenase: HNO52_01280; acyl-CoA dehydrogenase: HNO52_13725.
(6) trans-Tetradec-2-enoyl-CoA <=> (S)-3-Hydroxytetradecanoyl-CoA. (S)-3-Hydroxytetradecanoyl-CoA <=> trans-Tetradec-2-enoyl-CoA + H2O (R04740, EC 4.2.1.17). Catalysed by enoyl-CoA hydratase: HNO52_03755; 3-hydroxyacyl-CoA dehydrogenase / enoyl-CoA hydratase / 3-hydroxybutyryl-CoA epimerase / enoyl-CoA isomerase: fadB.
(7) (S)-3-Hydroxytetradecanoyl-CoA <=> 3-Oxotetradecanoyl-CoA. (S)-3-Hydroxytetradecanoyl-CoA + NAD+ <=> 3-Oxotetradecanoyl-CoA + NADH (R04739, EC 1.1.1.35). Catalysed by 3-hydroxyacyl-CoA dehydrogenase / enoyl-CoA hydratase / 3-hydroxybutyryl-CoA epimerase / enoyl-CoA isomerase: fadB; 3-hydroxyacyl-CoA dehydrogenase: HNO52_10060.
(8) 3-Oxotetradecanoyl-CoA <=> Lauroyl-CoA + Acetyl-CoA. Lauroyl-CoA + Acetyl-CoA <=> CoA + 3-Oxotetradecanoyl-CoA (R03858, EC 2.3.1.16). Catalysed by acetyl-CoA acyltransferase: HNO52_07410, fadA.
(9) Lauroyl-CoA => 2-trans-Dodecenoyl-CoA. Lauroyl-CoA + FAD <=> 2-trans-Dodecenoyl-CoA + FADH2 (R03857, EC 1.3.8.7, 1.3.8.8, 1.3.99.-). Catalysed by acyl-CoA dehydrogenase: HNO52_15050; long-chain-acyl-CoA dehydrogenase: HNO52_01280; acyl-CoA dehydrogenase: HNO52_13725.
(10) 2-trans-Dodecenoyl-CoA <=> (S)-3-Hydroxydodecanoyl-CoA. (S)-3-Hydroxydodecanoyl-CoA <=> 2-trans-Dodecenoyl-CoA + H2O (R04170, EC 4.2.1.17). Catalysed by enoyl-CoA hydratase: HNO52_03755; 3-hydroxyacyl-CoA dehydrogenase / enoyl-CoA hydratase / 3-hydroxybutyryl-CoA epimerase / enoyl-CoA isomerase: fadB.
(11) (S)-3-Hydroxydodecanoyl-CoA <=> 3-Oxododecanoyl-CoA. (S)-3-Hydroxydodecanoyl-CoA + NAD+ <=> 3-Oxododecanoyl-CoA + NADH + H+ (R04741, EC 1.1.1.35). Catalysed by 3-hydroxyacyl-CoA dehydrogenase / enoyl-CoA hydratase / 3-hydroxybutyryl-CoA epimerase / enoyl-CoA isomerase: fadB; 3-hydroxyacyl-CoA dehydrogenase: HNO52_10060.
(12) 3-Oxododecanoyl-CoA <=> Decanoyl-CoA + Acetyl-CoA. Decanoyl-CoA + Acetyl-CoA <=> CoA + 3-Oxododecanoyl-CoA (R04742, EC 2.3.1.16). Catalysed by acetyl-CoA acyltransferase: HNO52_07410, fadA.
(13) Decanoyl-CoA => trans-Dec-2-enoyl-CoA. Decanoyl-CoA + FAD <=> trans-Dec-2-enoyl-CoA + FADH2 (R04754, EC 1.3.8.7, 1.3.8.8, 1.3.99.-). Catalysed by acyl-CoA dehydrogenase: HNO52_15050; long-chain-acyl-CoA dehydrogenase: HNO52_01280; acyl-CoA dehydrogenase: HNO52_13725.
(14) trans-Dec-2-enoyl-CoA <=> (S)-Hydroxydecanoyl-CoA. (S)-Hydroxydecanoyl-CoA <=> trans-Dec-2-enoyl-CoA + H2O (R04744, EC 4.2.1.17). Catalysed by enoyl-CoA hydratase: HNO52_03755; 3-hydroxyacyl-CoA dehydrogenase / enoyl-CoA hydratase / 3-hydroxybutyryl-CoA epimerase / enoyl-CoA isomerase: fadB.
(15) (S)-Hydroxydecanoyl-CoA <=> 3-Oxodecanoyl-CoA. (S)-Hydroxydecanoyl-CoA + NAD+ <=> 3-Oxodecanoyl-CoA + NADH + H+ (R04743, EC 1.1.1.35). Catalysed by 3-hydroxyacyl-CoA dehydrogenase: HNO52_10060.
(16) 3-Oxodecanoyl-CoA <=> Octanoyl-CoA + Acetyl-CoA. Octanoyl-CoA + Acetyl-CoA <=> CoA + 3-Oxodecanoyl-CoA (R03778, EC 2.3.1.16). Catalysed by acetyl-CoA acyltransferase: HNO52_07410, fadA.
(17) Octanoyl-CoA => trans-Oct-2-enoyl-CoA. Octanoyl-CoA + FAD <=> trans-Oct-2-enoyl-CoA + FADH2 (R03777, EC 1.3.8.7, 1.3.8.8, 1.3.99.-). Catalysed by acyl-CoA dehydrogenase: HNO52_15050; long-chain-acyl-CoA dehydrogenase: HNO52_01280; acyl-CoA dehydrogenase: HNO52_13725.
(18) trans-Oct-2-enoyl-CoA <=> (S)-3-Hydroxyoctanoyl-CoA. (S)-3-Hydroxyoctanoyl-CoA <=> trans-Oct-2-enoyl-CoA + H2O (R04746, EC 4.2.1.17). Catalysed by enoyl-CoA hydratase: HNO52_03755; 3-hydroxyacyl-CoA dehydrogenase / enoyl-CoA hydratase / 3-hydroxybutyryl-CoA epimerase / enoyl-CoA isomerase: fadB.
(19) (S)-3-Hydroxyoctanoyl-CoA <=> 3-Oxooctanoyl-CoA. (S)-3-Hydroxyoctanoyl-CoA + NAD+ <=> 3-Oxooctanoyl-CoA + NADH + H+ (R04745, EC 1.1.1.35). Catalysed by 3-hydroxyacyl-CoA dehydrogenase / enoyl-CoA hydratase / 3-hydroxybutyryl-CoA epimerase / enoyl-CoA isomerase: fadB; 3-hydroxyacyl-CoA dehydrogenase: HNO52_10060.
(20) 3-Oxooctanoyl-CoA <=> Hexanoyl-CoA + Acetyl-CoA. Hexanoyl-CoA + Acetyl-CoA <=> CoA + 3-Oxooctanoyl-CoA (R04747, EC 2.3.1.16). Catalysed by acetyl-CoA acyltransferase: HNO52_07410, fadA.
(21) Hexanoyl-CoA => trans-Hex-2-enoyl-CoA. Hexanoyl-CoA + FAD <=> trans-Hex-2-enoyl-CoA + FADH2 (R04751, EC 1.3.8.7, 1.3.8.8, 1.3.99.-). Catalysed by acyl-CoA dehydrogenase: HNO52_15050; long-chain-acyl-CoA dehydrogenase: HNO52_01280; acyl-CoA dehydrogenase: HNO52_13725.
(22) trans-Hex-2-enoyl-CoA <=> (S)-Hydroxyhexanoyl-CoA. (S)-Hydroxyhexanoyl-CoA <=> trans-Hex-2-enoyl-CoA + H2O (R04749, EC 4.2.1.17). Catalysed by enoyl-CoA hydratase: HNO52_03755; 3-hydroxyacyl-CoA dehydrogenase / enoyl-CoA hydratase / 3-hydroxybutyryl-CoA epimerase / enoyl-CoA isomerase: fadB.
(23) (S)-Hydroxyhexanoyl-CoA <=> 3-Oxohexanoyl-CoA. (S)-Hydroxyhexanoyl-CoA + NAD+ <=> 3-Oxohexanoyl-CoA + NADH + H+ (R04748, EC 1.1.1.35). Catalysed by 3-hydroxyacyl-CoA dehydrogenase / enoyl-CoA hydratase / 3-hydroxybutyryl-CoA epimerase / enoyl-CoA isomerase: fadB; 3-hydroxyacyl-CoA dehydrogenase: HNO52_10060.
(24) 3-Oxohexanoyl-CoA <=> Butanoyl-CoA + Acetyl-CoA. Acetyl-CoA + Butanoyl-CoA <=> CoA + 3-Oxohexanoyl-CoA (R01177, EC 2.3.1.16, 2.3.1.9). Catalysed by acetyl-CoA C-acetyltransferase: bktB (HNO52_01275), HNO52_07600, HNO52_07630, HNO52_19575; acetyl-CoA acyltransferase: HNO52_07410, fadA.
(25) Butanoyl-CoA <=> Crotonoyl-CoA. Butanoyl-CoA + FAD <=> FADH2 + Crotonoyl-CoA (R01175, EC 1.3.8.7, 1.3.99.-). Catalysed by acyl-CoA dehydrogenase: HNO52_15050; acyl-CoA dehydrogenase: HNO52_13725.
(26) Crotonoyl-CoA <=> (S)-3-Hydroxybutanoyl-CoA. (S)-3-Hydroxybutanoyl-CoA <=> Crotonoyl-CoA + H2O (R03026, EC 4.2.1.17). Catalysed by enoyl-CoA hydratase: HNO52_03755; 3-hydroxyacyl-CoA dehydrogenase / enoyl-CoA hydratase / 3-hydroxybutyryl-CoA epimerase / enoyl-CoA isomerase: fadB.
(27) (S)-3-Hydroxybutanoyl-CoA <=> Acetoacetyl-CoA. (S)-3-Hydroxybutanoyl-CoA + NAD+ <=> Acetoacetyl-CoA + NADH + H+ (R01975, EC 1.1.1.35). Catalysed by 3-hydroxyacyl-CoA dehydrogenase / enoyl-CoA hydratase / 3-hydroxybutyryl-CoA epimerase / enoyl-CoA isomerase: fadB; 3-hydroxyacyl-CoA dehydrogenase: HNO52_10060.
(28) Acetoacetyl-CoA <=> Acetyl-CoA. 2 Acetyl-CoA <=> CoA + Acetoacetyl-CoA (R00238, EC 2.3.1.16, 2.3.1.9). Catalysed by acetyl-CoA C-acetyltransferase: bktB, HNO52_07600, HNO52_07630, HNO52_19575; acetyl-CoA acyltransferase: HNO52_07410, fadA.

Fatty acid biosynthesis, initiation (module M00082, complete in this genome):
(1) Acetyl-CoA => Malonyl-CoA. ATP + Acetyl-CoA + HCO3- <=> ADP + Orthophosphate + Malonyl-CoA (R00742, EC 6.4.1.2). Catalysed by acetyl-CoA carboxylase, biotin carboxylase subunit: HNO52_12950, accC (HNO52_13075); acetyl-CoA carboxylase carboxyl transferase subunit alpha: accA (HNO52_02655); acetyl-CoA carboxylase carboxyl transferase subunit beta: HNO52_12625; acetyl-CoA carboxylase biotin carboxyl carrier protein: HNO52_13070.
(2) Malonyl-CoA => Malonyl-[acyl-carrier protein]. Malonyl-CoA + Acyl-carrier protein <=> CoA + Malonyl-[acyl-carrier protein] (R01626, EC 2.3.1.39). Catalysed by [acyl-carrier-protein] S-malonyltransferase: fabD (HNO52_07810).
(3) From the substrate of step 1: Acetyl-CoA => Acetyl-[acyl-carrier protein]. Reaction R01624. No gene is listed for this step.
(4) Acetyl-[acyl-carrier protein] + Malonyl-[acyl-carrier protein] => Acetoacetyl-[acp]. Reaction R04355 (fabB, fabF), as in step 1 of module M00083.
- Alternative to steps 3-4: Acetyl-CoA + Malonyl-[acyl-carrier protein] => Acetoacetyl-[acp]. Acetyl-CoA + Malonyl-[acyl-carrier protein] <=> Acetoacetyl-[acp] + CoA + CO2 (R10707, EC 2.3.1.180). Catalysed by acetoacetyl-[acyl-carrier protein] synthase: HNO52_19145.

Further reactions:
- Hexadecanoic acid => Palmitoyl-CoA. ATP + Hexadecanoic acid + CoA <=> AMP + Palmitoyl-CoA + Diphosphate (R01280, EC 6.2.1.3). Catalysed by long-chain-fatty-acid---CoA ligase: HNO52_07505.
- Hexadecanoyl-[acp] => 3-Oxostearoyl-[acp]. Hexadecanoyl-[acp] + Malonyl-[acyl-carrier protein] <=> 3-Oxostearoyl-[acp] + Acyl-carrier protein + CO2 (R07762, EC 2.3.1.179, 2.3.1.41). Catalysed by 3-oxoacyl-[acyl-carrier-protein] synthase I: fabB; 3-oxoacyl-[acyl-carrier-protein] synthase II: fabF.
- 3-Oxostearoyl-[acp] => (3R)-3-Hydroxyoctadecanoyl-[acyl-carrier protein]. 3-Oxostearoyl-[acp] + NADPH + H+ <=> (3R)-3-Hydroxyoctadecanoyl-[acyl-carrier protein] + NADP+ (R07763, EC 1.1.1.100). Catalysed by 3-oxoacyl-[acyl-carrier protein] reductase: HNO52_03725, fabG, HNO52_08945, HNO52_11050.
- (3R)-3-Hydroxyoctadecanoyl-[acyl-carrier protein] => (2E)-Octadecenoyl-[acp]. (3R)-3-Hydroxyoctadecanoyl-[acyl-carrier protein] <=> (2E)-Octadecenoyl-[acp] + H2O (R07764, EC 2.3.1.-, 4.2.1.-). Catalysed by 3-hydroxyacyl-[acyl-carrier-protein] dehydratase: fabZ.

Modules complete in this genome:
- beta-Oxidation, acyl-CoA synthesis (M00086)
- Fatty acid biosynthesis, initiation (M00082)
- Fatty acid biosynthesis, elongation (M00083)
- beta-Oxidation (M00087)
